. (ModelSEED/MicrobiomeNotebooks): Glycerolipid metabolism
Organism: Roseburia inulinivorans DSM 16841
4 reactions and 4 genes.
The model file names no subsystems; reactions are grouped by the subsystem or pathway that their identifiers have in BiGG, VMH, KEGG or MetaCyc, so a group may be only a fragment of its pathway.

1. glycerol:NAD+ 2-oxidoreductase, EC 1.1.1.6
   NAD + Glycerol <-> NADH + H+ + Glycerone  (cytosol)
   Genes: ANKNCD_00410

2. ATP:glycerol 3-phosphotransferase, EC 2.7.1.30
   ATP + Glycerol -> ADP + H+ + Glycerol-3-phosphate  (cytosol)
   Genes: ANKNCD_07225

3. Glycerol:NAD+ oxidoreductase, EC 1.1.1.-, 1.1.1.1, 1.1.1.21
   NAD + Glycerol <-> NADH + H+ + D-Glyceraldehyde  (cytosol)
   Genes: ANKNCD_01965

4. D-Glyceraldehyde:NAD+ oxidoreductase, EC 1.2.1.3
   H2O + NAD + D-Glyceraldehyde -> NADH + 2 H+ + Glycerate  (cytosol)
   Genes: ANKNCD_18750

Genes: ANKNCD_00410, ANKNCD_07225, ANKNCD_01965, ANKNCD_18750